Pathway: Phosphotransferase system (PTS) - Streptococcus pyogenes SSI-1 (serotype M3)
KEGG pathway sps02060
Organism: Streptococcus pyogenes SSI-1 (serotype M3) (Prokaryotes > Bacteria > Bacilli > Streptococcus)
Projected from a reference pathway through KEGG orthologs, so not all of it need apply to this organism.
Class: Environmental Information Processing > Membrane transport

## Interactions and regulation (reference wiring, genes placed by orthology)
- SPs0815 [ptsI] activates SPs0814 [ptsH] by phosphorylation.
- SPs0814 [ptsH] activates SPs0298 [scrA], SPs1451 [bglF], SPs1783 [treB], the complex of SPs1652 [lacE] + SPs1653 [lacF], the complex of SPs0858 [celB]/SPs1748 [celB] + SPs0855 [celA]/SPs1749 [celA] + SPs0856 [celC]/SPs1750 [celC], the complex of SPs0354 [manZ]/SPs0945 [manZ] + SPs0355 [manY] + SPs0942 [manXa]/SPs0356 [manX], the complex of SPs1410 [agaV] + SPs1412 [agaE] + SPs1411 [agaW] + SPs1409 [agaF], SPs1409 [agaF], the complex of SPs0138 [ulaA]/SPs1680 [ulaA] + SPs0140 [ulaC]/SPs1682 [ulaC] + SPs0139 [ulaB]/SPs1681 [ulaB], the complex of SPs0944 [gfrC] + SPs0943 [gfrB] and the complex of SPs0380 [gatB] + SPs0381 [gatC] + SPs0379 [gatA] by phosphorylation.
- The complex of SPs0354 [manZ]/SPs0945 [manZ] + SPs0355 [manY] + SPs0942 [manXa]/SPs0356 [manX] is linked to D-Mannose 6-phosphate (relation type not given).
- The complex of SPs0944 [gfrC] + SPs0943 [gfrB] is linked to Fructoselysine 6-phosphate/Glucoselysine-6-phosphate (relation type not given).
- SPs1451 [bglF] is linked to Arbutin 6-phosphate/Salicin 6-phosphate (relation type not given).
- SPs0298 [scrA] is linked to Sucrose 6-phosphate (relation type not given).
- SPs1409 [agaF] is linked to D-Galactosamine 6-phosphate (relation type not given).
- The complex of SPs1410 [agaV] + SPs1412 [agaE] + SPs1411 [agaW] + SPs1409 [agaF] is linked to N-Acetyl-D-galactosamine 6-phosphate (relation type not given).
- SPs1783 [treB] is linked to alpha,alpha'-Trehalose 6-phosphate (relation type not given).
- The complex of SPs1652 [lacE] + SPs1653 [lacF] is linked to Lactose 6'-phosphate (relation type not given).
- The complex of SPs0380 [gatB] + SPs0381 [gatC] + SPs0379 [gatA] is linked to D-Galactose 6-phosphate (relation type not given).
- The complex of SPs0138 [ulaA]/SPs1680 [ulaA] + SPs0140 [ulaC]/SPs1682 [ulaC] + SPs0139 [ulaB]/SPs1681 [ulaB] is linked to L-Ascorbate 6-phosphate (relation type not given).
- The complex of SPs0858 [celB]/SPs1748 [celB] + SPs0855 [celA]/SPs1749 [celA] + SPs0856 [celC]/SPs1750 [celC] is linked to N,N'-Diacetylchitobiose 6'-phosphate/6-Phospho-beta-D-glucosyl-(1,4)-D-glucose (relation type not given).
- SPs0814 [ptsH] activates SPs1274 [fruA] by phosphorylation.
- D-Mannose is linked to the complex of SPs0354 [manZ]/SPs0945 [manZ] + SPs0355 [manY] + SPs0942 [manXa]/SPs0356 [manX] (relation type not given).
- SPs1275 [fruK] is linked to beta-D-Fructose 1,6-bisphosphate (relation type not given).
- Fructoselysine/Glucoselysine is linked to the complex of SPs0944 [gfrC] + SPs0943 [gfrB] (relation type not given).
- Sucrose is linked to SPs0298 [scrA] (relation type not given).
- Arbutin/Salicin is linked to SPs1451 [bglF] (relation type not given).
- N-Acetyl-D-galactosamine is linked to the complex of SPs1410 [agaV] + SPs1412 [agaE] + SPs1411 [agaW] + SPs1409 [agaF] (relation type not given).
- D-Galactosamine is linked to SPs1409 [agaF] (relation type not given).
- alpha,alpha-Trehalose is linked to SPs1783 [treB] (relation type not given).
- Lactose is linked to the complex of SPs1652 [lacE] + SPs1653 [lacF] (relation type not given).
- Ascorbate is linked to the complex of SPs0138 [ulaA]/SPs1680 [ulaA] + SPs0140 [ulaC]/SPs1682 [ulaC] + SPs0139 [ulaB]/SPs1681 [ulaB] (relation type not given).
- D-Galactose is linked to the complex of SPs0380 [gatB] + SPs0381 [gatC] + SPs0379 [gatA] (relation type not given).
- Cellobiose/Chitobiose is linked to the complex of SPs0858 [celB]/SPs1748 [celB] + SPs0855 [celA]/SPs1749 [celA] + SPs0856 [celC]/SPs1750 [celC] (relation type not given).

## Genes
- SPs0815: putative phosphoenolpyruvate:sugar phosphotransferase system enzyme I [K08483; EC 2.7.3.9]
- SPs0814: putative phosphotransferase system phosphohistidine-containing protein [K02784]
- SPs1708: putative PTS system, enzyme IIA component [K20108; EC 2.7.1.208]
- SPs0298: putative sucrose-specific PTS permease, enzyme II [K02810; EC 2.7.1.211]
- SPs1451: putative beta-glucoside permease IIABC component [K02757; EC 2.7.1.-]
- SPs1783: putative PTS system, enzyme II [K02819; EC 2.7.1.201]
- SPs1653: putative PTS system, lactose-specific component IIA [K02786; EC 2.7.1.207]
- SPs1652: putative PTS system, lactose-specific component IIBC [K02788; EC 2.7.1.207]
- SPs0856: putative PTS enzyme III [K02759; EC 2.7.1.196, 2.7.1.205]
- SPs1750: putative PTS system, enzyme III [K02759; EC 2.7.1.196, 2.7.1.205]
- SPs0855: putative PTS system, enzyme II [K02760; EC 2.7.1.196, 2.7.1.205]
- SPs1749: putative PTS system, enzyme IIB [K02760; EC 2.7.1.196, 2.7.1.205]
- SPs0858: putative PTS system, enzyme IIC component [K02761]
- SPs1748: putative PTS system, enzyme IIC component [K02761]
- SPs0942: hypothetical protein [K02793; EC 2.7.1.191]
- SPs0356: putative mannose-specific phosphotransferase system component IIAB [K02794; EC 2.7.1.191]
- SPs0355: putative mannose-specific phosphotransferase system component IIC [K02795]
- SPs0354: putative mannose-specific phosphotransferase system component IID [K02796]
- SPs0945: putative phosphotransferase system (PTS), enzyme II component D [K02796]
- SPs0943: putative phosphotransferase system (PTS), enzyme II component B [K19507; EC 2.7.1.-]
- SPs0944: putative phosphotransferase system (PTS), enzyme II component C [K19508]
- SPs1409: putative PTS dependent N-acetyl-galactosamine- and galactosamine IIA component [K02744; EC 2.7.1.-]
- SPs1410: putative PTS dependent N-acetyl-galactosamine-IIB component [K02745; EC 2.7.1.-]
- SPs1411: putative PTS dependent N-acetyl-galactosamine-IIC component [K02746]
- SPs1412: putative PTS dependent galactosamine IID component [K02747]
- SPs0379: putative PTS system, enzyme IIA component [K20112; EC 2.7.1.204]
- SPs0380: putative PTS system, enzyme IIB component [K20113; EC 2.7.1.204]
- SPs0381: putative PTS system, enzyme IIC component [K20114]
- SPs0140: conserved hypothetical protein [K02821; EC 2.7.1.194]
- SPs1682: conserved hypothetical protein [K02821; EC 2.7.1.194]
- SPs0139: conserved hypothetical protein [K02822; EC 2.7.1.194]
- SPs1681: conserved hypothetical protein [K02822; EC 2.7.1.194]
- SPs0138: conserved hypothetical protein [K03475]
- SPs1680: conserved hypothetical protein [K03475]
- SPs1274: putative fructose-specific enzyme II, PTS system BC component [K02770; EC 2.7.1.202]
- SPs1275: putative fructose-1-phosphate kinase [K00882; EC 2.7.1.56]
